ecModel_batch (SysBioChalmers/EnzymeConstrained_humanModels): genome-scale metabolic model of Homo sapiens
File ecModel_batch.mat in the GitHub repository SysBioChalmers/EnzymeConstrained_humanModels.
Automatically generated model for MALME-3M

The model has 23620 reactions, 10516 metabolites and 2285 genes. Metabolites by compartment: cytosol 3430, extracellular 2804, mitochondria 1251, endoplasmic reticulum 844, boundary 668, peroxisome 583, lysosome 419, Golgi apparatus 354, nucleus 162, inner mitochondria 1.

Subsystems (reactions, genes):
- Transport reactions: 3405, 360
- Reactions with no subsystem: 2060, 2060
- Exchange/demand reactions: 1407, 13
- Fatty acid oxidation: 1024, 59
- Leukotriene metabolism: 995, 129
- Estrogen metabolism: 780, 30
- Fatty acid activation (cytosolic): 587, 5
- Fatty acid activation (endoplasmic reticular): 547, 5
- Arachidonic acid metabolism: 525, 56
- Purine metabolism: 445, 96
- Nucleotide metabolism: 441, 144
- Carnitine shuttle (cytosolic): 440, 3
- Carnitine shuttle (mitochondrial): 425, 5
- Isolated: 396, 388
- Inositol phosphate metabolism: 348, 88
- Glycerophospholipid metabolism: 344, 79
- Metabolism of xenobiotics by cytochrome P450: 324, 38
- Pyrimidine metabolism: 320, 60
- Vitamin E metabolism: 320, 28
- Carnitine shuttle (endoplasmic reticular): 311, 7
- Beta oxidation of even-chain fatty acids (mitochondrial): 311, 12
- Glycerolipid metabolism: 299, 41
- Keratan sulfate biosynthesis: 291, 18
- Phenylalanine, tyrosine and tryptophan biosynthesis: 261, 57
- Bile acid biosynthesis: 250, 65
- Acyl-CoA hydrolysis: 242, 5
- Sphingolipid metabolism: 230, 103
- N-glycan metabolism: 193, 63
- Lysine metabolism: 189, 52
- Prostaglandin biosynthesis: 189, 26
- Drug metabolism: 184, 23
- Omega-3 fatty acid metabolism: 182, 37
- Keratan sulfate degradation: 173, 13
- Retinol metabolism: 157, 35
- Arginine and proline metabolism: 153, 41
- Tricarboxylic acid cycle and glyoxylate/dicarboxylate metabolism: 152, 46
- Glycosphingolipid metabolism: 146, 58
- Protein modification: 136, 134
- Glycolysis / Gluconeogenesis: 128, 56
- Formation and hydrolysis of cholesterol esters: 126, 2
- Miscellaneous: 125, 41
- Acylglycerides metabolism: 123, 28
- Folate metabolism: 121, 21
- Fatty acid biosynthesis: 114, 18
- Chondroitin / heparan sulfate biosynthesis: 113, 29
- Omega-6 fatty acid metabolism: 109, 32
- Chondroitin sulfate degradation: 109, 14
- Histidine metabolism: 107, 35
- Fatty acid biosynthesis (unsaturated): 104, 11
- Valine, leucine, and isoleucine metabolism: 95, 39
- Propanoate metabolism: 94, 36
- Pyruvate metabolism: 92, 33
- Pentose phosphate pathway: 90, 23
- Cysteine and methionine metabolism: 90, 36
- Eicosanoid metabolism: 85, 17
- Protein degradation: 84, 17
- Glycine, serine and threonine metabolism: 80, 32
- Nicotinate and nicotinamide metabolism: 77, 35
- Steroid metabolism: 70, 35
- Cholesterol metabolism: 68, 26
- Oxidative phosphorylation: 67, 102
- Tyrosine metabolism: 66, 19
- Fatty acid elongation (even-chain): 65, 11
- Glycosphingolipid biosynthesis-ganglio series: 65, 17
- Biopterin metabolism: 65, 7
- Beta oxidation of even-chain fatty acids (peroxisomal): 61, 8
- Glutathione metabolism: 61, 23
- Beta oxidation of odd-chain fatty acids (mitochondrial): 59, 11
- Alanine, aspartate and glutamate metabolism: 58, 29
- Starch and sucrose metabolism: 57, 17
- Linoleate metabolism: 55, 11
- Beta oxidation of unsaturated fatty acids (n-9) (peroxisomal): 55, 9
- Ether lipid metabolism: 52, 25
- Galactose metabolism: 50, 21
- Glycosylphosphatidylinositol (GPI)-anchor biosynthesis: 49, 24
- Pantothenate and CoA biosynthesis: 49, 12
- Metabolism of other amino acids: 48, 20
- Fatty acid biosynthesis (even-chain): 47, 5
- Beta oxidation of poly-unsaturated fatty acids (mitochondrial): 47, 11
- Vitamin D metabolism: 46, 5
- Amino sugar and nucleotide sugar metabolism: 45, 27
- Androgen metabolism: 45, 13
- Cholesterol biosynthesis 1 (Bloch pathway): 44, 18
- Fructose and mannose metabolism: 43, 21
- Beta oxidation of unsaturated fatty acids (n-9) (mitochondrial): 43, 13
- Beta oxidation of di-unsaturated fatty acids (n-6) (mitochondrial): 41, 15
- Fatty acid elongation (odd-chain): 39, 11
- Fatty acid desaturation (even-chain): 38, 5
- O-glycan metabolism: 36, 20
- Beta oxidation of phytanic acid (peroxisomal): 36, 18
- Beta oxidation of unsaturated fatty acids (n-7) (mitochondrial): 36, 13
- Heparan sulfate degradation: 32, 11
- Pool reactions: 32, 14
- Cholesterol biosynthesis 3 (Kandustch-Russell pathway): 30, 9
- Fatty acid biosynthesis (odd-chain): 29, 1
- Beta oxidation of di-unsaturated fatty acids (n-6) (peroxisomal): 29, 11
- Butanoate metabolism: 28, 16
- Porphyrin metabolism: 28, 16
- Glycosphingolipid biosynthesis-lacto and neolacto series: 27, 13
- Serotonin and melatonin biosynthesis: 25, 15
- C5-branched dibasic acid metabolism: 24, 3
- Pentose and glucuronate interconversions: 23, 11
- Carnitine shuttle (peroxisomal): 22, 7
- Beta-alanine metabolism: 20, 12
- Aminoacyl-tRNA biosynthesis: 20, 20
- Vitamin B6 metabolism: 19, 7
- Phosphatidylinositol phosphate metabolism: 18, 12
- Terpenoid backbone biosynthesis: 17, 12
- Artificial: 16, 0
- Vitamin B12 metabolism: 15, 2
- Tryptophan metabolism: 15, 14
- Biotin metabolism: 14, 3
- Nitrogen metabolism: 14, 6
- Glycosphingolipid biosynthesis-globo series: 14, 12
- Beta oxidation of branched-chain fatty acids (mitochondrial): 13, 9
- Blood group biosynthesis: 13, 9
- Beta oxidation of unsaturated fatty acids (n-7) (peroxisomal): 12, 9
- Vitamin A metabolism: 10, 6
- ROS detoxification: 10, 5
- Riboflavin metabolism: 10, 9
- Bile acid recycling: 9, 6
- Ascorbate and aldarate metabolism: 9, 7
- Ubiquinone synthesis: 9, 3
- Sulfur metabolism: 9, 5
- Lipoic acid metabolism: 8, 3
- Fatty acid desaturation (odd-chain): 6, 2
- Heme degradation: 5, 2
- Thiamine metabolism: 5, 3
- Protein assembly: 4, 1
- Cholesterol biosynthesis 2: 4, 3
- Artificial reactions: 3, 0
- Urea cycle: 3, 1
- Glucocorticoid biosynthesis: 2, 1
- Heme synthesis: 2, 2
- Triacylglycerol synthesis: 2, 2
- Phenylalanine metabolism: 2, 1
- R group synthesis: 1, 0
- Beta oxidation of odd-chain fatty acids (peroxisomal): 1, 0
- Vitamin B2 metabolism: 1, 1
- CoA synthesis: 1, 1
- Exchange and demand reactions: 1, 0